Oscillatoria-nigro-viridis (paromita98/RECONSTRUCTION-OF-GENOME-SCALE-METABOLIC-MODEL): long chain fatty acid ester synthesis (engineered)
Organism: an organism or community that the file does not name
37 reactions and 2 genes.

reaction | equation | compartment | EC | gene rule | PMID
pyruvate:thiamin diphosphate acetaldehydetransferase (decarboxylating) | H+ + Pyruvate + TPP => CO2 + 2-Hydroxyethyl-ThPP | cytosol | 2.2.1.6, 4.1.3.18 | NC_019729_1_1106885_1108567 or NC_019729_1_151868_150264 | -
rxn00544 | TPP + Acetaldehyde <=> 2-Hydroxyethyl-ThPP | cytosol | 4.1.1.1 | - | -
pyruvate carboxy-lyase (acetaldehyde-forming) | H+ + Pyruvate => CO2 + Acetaldehyde | cytosol | 4.1.1.1 | - | -
Butanoate:CoA ligase (AMP-forming) | ATP + CoA + Butyrate => PPi + H+ + AMP + Butyryl-CoA | cytosol | 6.2.1.3 | - | -
Palmitate:CoA ligase (AMP-forming) | ATP + CoA + Palmitate => PPi + H+ + AMP + Palmitoyl-CoA | cytosol | 6.2.1.3 | - | -
FACOAL140(ISO) | ATP + CoA + fa1 => PPi + AMP + fa1coa | cytosol | 6.2.1.3 | - | -
FACOAL150(anteiso) | ATP + CoA + fa4 => PPi + AMP + fa4coa | cytosol | 6.2.1.3 | - | -
FACOAL150(ISO) | ATP + CoA + fa3 => PPi + AMP + fa3coa | cytosol | 6.2.1.3 | - | -
FACOAL160(ISO) | ATP + CoA + fa6 => PPi + AMP + fa6coa | cytosol | 6.2.1.3 | - | -
FACOAL170(anteiso) | ATP + CoA + fa12 => PPi + AMP + fa12coa | cytosol | 6.2.1.3 | - | -
FACOAL170(ISO) | ATP + CoA + fa11 => PPi + AMP + fa11coa | cytosol | 6.2.1.3 | - | -
acyl-coenzyme A ligase | ATP + CoA + Myristic acid => PPi + H+ + AMP + Myristoyl-CoA | cytosol | 6.2.1.3 | - | -
fatty-acid-CoA ligase (decanoate transport via vectoral Co-A coupling) | ATP [cytosol] + CoA [cytosol] + H+ [extracellular space] + Decanoate [extracellular space] => PPi [cytosol] + 2 H+ [cytosol] + AMP [cytosol] + Decanoyl-CoA [cytosol] | several | 6.2.1.3 | - | -
fatty-acid-CoA ligase (dodecanoate transport via vectoral Co-A coupling) | ATP [cytosol] + CoA [cytosol] + H+ [extracellular space] + ddca [extracellular space] => PPi [cytosol] + 2 H+ [cytosol] + AMP [cytosol] + Lauroyl-CoA [cytosol] | several | 6.2.1.3 | - | -
fatty-acid-CoA ligase (tetradecanoate transport via vectoral Co-A coupling) | ATP [cytosol] + CoA [cytosol] + H+ [extracellular space] + Myristic acid [extracellular space] => PPi [cytosol] + 2 H+ [cytosol] + AMP [cytosol] + Myristoyl-CoA [cytosol] | several | 6.2.1.3 | - | -
fatty-acid-CoA ligase (tetradecenoate transport via vectoral Co-A coupling) | ATP [cytosol] + CoA [cytosol] + H+ [extracellular space] + tetradecenoate [extracellular space] => PPi [cytosol] + H+ [cytosol] + AMP [cytosol] + Tetradecenoyl-CoA [cytosol] | several | 6.2.1.3 | - | -
fatty-acid-CoA ligase (hexadecanoate transport via vectoral Co-A coupling) | ATP [cytosol] + CoA [cytosol] + H+ [extracellular space] + Palmitate [extracellular space] => PPi [cytosol] + 2 H+ [cytosol] + AMP [cytosol] + Palmitoyl-CoA [cytosol] | several | 6.2.1.3 | - | -
fatty-acid-CoA ligase (hexadecenoate transport via vectoral Co-A coupling) | ATP [cytosol] + CoA [cytosol] + H+ [extracellular space] + hexadecenoate [extracellular space] => PPi [cytosol] + H+ [cytosol] + AMP [cytosol] + Hexadecenoyl-CoA [cytosol] | several | 6.2.1.3 | - | -
fatty-acid-CoA ligase (octadecanoate transport via vectoral Co-A coupling) | ATP [cytosol] + CoA [cytosol] + H+ [extracellular space] + ocdca [extracellular space] => PPi [cytosol] + 2 H+ [cytosol] + AMP [cytosol] + strcoa [cytosol] | several | 6.2.1.3 | - | -
fatty-acid-CoA ligase (octadecenoate transport via vectoral Co-A coupling) | ATP [cytosol] + CoA [cytosol] + H+ [extracellular space] + octadecenoate [extracellular space] => PPi [cytosol] + H+ [cytosol] + AMP [cytosol] + Octadecenoyl-CoA [cytosol] | several | 6.2.1.3 | - | -
fatty-acid-CoA ligase (hexanoate transport via vectoral Co-A coupling) | ATP [cytosol] + CoA [cytosol] + H+ [extracellular space] + Hexanoate [extracellular space] => PPi [cytosol] + 2 H+ [cytosol] + AMP [cytosol] + Hexanoyl-CoA [cytosol] | several | 6.2.1.3 | - | -
fatty-acid-CoA ligase (octanoate transport via vectoral Co-A coupling) | ATP [cytosol] + CoA [cytosol] + H+ [extracellular space] + octanoate [extracellular space] => PPi [cytosol] + 2 H+ [cytosol] + AMP [cytosol] + Octanoyl-CoA [cytosol] | several | 6.2.1.3 | - | -
octanoyl-CoA ligase | ATP + CoA + octanoate => PPi + H+ + AMP + Octanoyl-CoA | cytosol | 6.2.1.3 | - | -
fatty-acid--CoA ligase (octadecynoate) | ATP + CoA + octadecynoate => PPi + AMP + Octadecynoyl-CoA | cytosol | 6.2.1.3 | - | -
acyl-coenzyme A ligase | ATP + CoA + ocdca => PPi + H+ + AMP + strcoa | cytosol | 6.2.1.3 | - | -
acyl-coenzyme A ligase | ATP + CoA + ddca => PPi + H+ + AMP + Lauroyl-CoA | cytosol | 6.2.1.3 | - | -
fatty-acid--CoA ligase (decanoate), peroxisomal | ATP + CoA + Decanoate => PPi + H+ + AMP + Decanoyl-CoA | cytosol | 6.2.1.3 | - | -
fatty-acid--CoA ligase (Iso-C16:1) | ATP + CoA + Fatty acid (Iso-C16:1) <=> PPi + H+ + AMP + Iso-C16:1 CoA | cytosol | 6.2.1.3 | - | -
fatty-acid--CoA ligase (anteiso-C17:1) | ATP + CoA + Fatty acid (Anteiso-C17:1) <=> PPi + H+ + AMP + Anteiso-C17:1 CoA | cytosol | 6.2.1.3 | - | -
fatty-acid--CoA ligase (Iso-C17:1) | ATP + CoA + Fatty acid (Iso-C17:1) <=> PPi + H+ + AMP + Iso-C17:1 CoA | cytosol | 6.2.1.3 | - | -
fatty-acid--CoA ligase (Iso-C14:0) | ATP + CoA + fa1 => PPi + AMP + Iso-C14:0 CoA | cytosol | 6.2.1.3 | - | -
fatty-acid--CoA ligase (anteiso-C15:0) | ATP + CoA + fa4 => PPi + AMP + Anteiso-C15:0 CoA | cytosol | 6.2.1.3 | - | -
fatty-acid--CoA ligase (Iso-C15:0) | ATP + CoA + fa3 => PPi + AMP + Iso-C15:0 CoA | cytosol | 6.2.1.3 | - | -
fatty-acid--CoA ligase (Iso-C16:0) | ATP + CoA + fa6 => PPi + AMP + Iso-C16:0 CoA | cytosol | 6.2.1.3 | - | -
fatty-acid--CoA ligase (Iso-C17:0) | ATP + CoA + fa11 => PPi + AMP + Iso-C17:0 CoA | cytosol | 6.2.1.3 | - | -
acyl coa transferase (c18:1(c9)) | ATP + CoA + Oleate => PPi + H+ + AMP + cis-octadec-9-enoyl-coa | cytosol | 6.2.1.3 | - | -
4-Methyl-2-oxopentanoate decarboxylase | H+ + 4MOP => CO2 + 3-Methylbutanal | cytosol | 4.1.1.1 | - | -

Genes: NC_019729_1_1106885_1108567, NC_019729_1_151868_150264